filtered-Reactions.tbl (DriesClose/Validation-PaRMMoSaHN): serotonin degradation
Organism: an organism or community that the file does not name
40 reactions and 9 genes.

1. 2,5-dioxopentanoate:NADP+ 5-oxidoreductase, EC 1.2.1.26
   H2O + NADP + 2,5-Dioxopentanoate <-> 2 H+ + 2-Oxoglutarate + NADPH  (cytosol)
   Genes: HFBJIN_04055 or HFBJIN_10130 or HFBJIN_11770 or HFBJIN_13430 or HFBJIN_25270
   KEGG R00264; MetaNetX MNXR106443

2. Ethanol:NAD+ oxidoreductase, EC 1.1.1.1
   NAD + Ethanol <-> H+ + NADH + Acetaldehyde  (cytosol)
   Genes: HFBJIN_01535
   KEGG R00754; MetaNetX MNXR95725

3. Acetaldehyde:NAD+ oxidoreductase, EC 1.2.1.5
   H2O + NAD + Acetaldehyde -> 2 H+ + NADH + Acetate  (cytosol)
   Genes: HFBJIN_04055 or HFBJIN_10130 or HFBJIN_11770 or HFBJIN_13430 or HFBJIN_25270
   KEGG R00710; MetaNetX MNXR95749

4. 3-aminopropanal:NAD+ oxidoreductase, EC 1.2.1.19, 1.5.1.35
   2 H+ + NADH + beta-Alanine <-> H2O + NAD + 3-Aminopropanal  (cytosol)
   Genes: HFBJIN_04055 or HFBJIN_10130 or HFBJIN_11770 or HFBJIN_13430 or HFBJIN_25270
   KEGG R00904; MetaNetX MNXR95748

5. Glycerol:NAD+ oxidoreductase, EC 1.1.1.1
   NAD + Glycerol <-> H+ + NADH + D-Glyceraldehyde  (cytosol)
   Genes: HFBJIN_01535 or HFBJIN_19080
   KEGG R01036; MetaNetX MNXR95709

6. D-Glyceraldehyde:NAD+ oxidoreductase, EC 1.2.1.3, 1.1.1.70
   H2O + NAD + D-Glyceraldehyde -> 2 H+ + NADH + Glycerate  (cytosol)
   Genes: HFBJIN_04055 or HFBJIN_10130 or HFBJIN_11770 or HFBJIN_13430 or HFBJIN_25270
   KEGG R01752; MetaNetX MNXR100310

7. 4-Aminobutyraldehyde:NAD+ oxidoreductase, EC 1.2.1.3, 1.1.1.70
   H2O + NADP + 4-Aminobutanal -> 2 H+ + NADPH + GABA  (cytosol)
   Genes: HFBJIN_04055 or HFBJIN_10130 or HFBJIN_11770 or HFBJIN_13430 or HFBJIN_25270
   KEGG R01986; MetaNetX MNXR94991

8. Retinol:NAD+ oxidoreductase, EC 1.1.1.1
   NAD + Retinol <-> H+ + NADH + Retinal  (cytosol)
   Genes: HFBJIN_01535
   KEGG R02124; MetaNetX MNXR103439

9. Propane-1,3-diol:NAD+ 1-oxidoreductase, EC 1.1.1.1
   H+ + NADH + Propanal <-> NAD + Optal  (cytosol)
   Genes: HFBJIN_01535 or HFBJIN_10030 or HFBJIN_23140
   KEGG R02377; MetaNetX MNXR95727

10. 4-aminobutanal:NAD+ 1-oxidoreductase, EC 1.2.1.19, 1.5.1.35
   H2O + NAD + 4-Aminobutanal -> 2 H+ + NADH + GABA  (cytosol)
   Genes: HFBJIN_04055 or HFBJIN_10130 or HFBJIN_11770 or HFBJIN_13430 or HFBJIN_25270
   KEGG R02549; MetaNetX MNXR95191

11. Phenylethylalcohol:NAD+ oxidoreductase, EC 1.1.1.1
   NAD + 2-phenylethanol <-> H+ + NADH + alpha-Tolualdehyde  (cytosol)
   Genes: HFBJIN_01535
   KEGG R02611; MetaNetX MNXR95722

12. Indole-3-acetaldehyde:NAD+ oxidoreductase, EC 1.2.1.3, 1.1.1.70
   H2O + NAD + Indoleacetaldehyde <-> 2 H+ + NADH + Indoleacetate  (cytosol)
   Genes: HFBJIN_04055 or HFBJIN_10130 or HFBJIN_11770 or HFBJIN_13430 or HFBJIN_25270
   KEGG R02678; MetaNetX MNXR95744

13. 2-Propyn-1-al:NAD+ oxidoreductase, EC 1.2.1.3, 1.1.1.70
   H2O + NAD + 2-Propyn-1-al <-> 2 H+ + NADH + Propynoate  (cytosol)
   Genes: HFBJIN_04055 or HFBJIN_10130 or HFBJIN_11770 or HFBJIN_13430 or HFBJIN_25270
   KEGG R02940; MetaNetX MNXR107839

14. D-Glucuronolactone:NAD+ oxidoreductase, EC 1.2.1.3, 1.1.1.70
   2 H2O + NAD + Glucurone -> 3 H+ + NADH + D-Glucarate  (cytosol)
   Genes: HFBJIN_04055 or HFBJIN_10130 or HFBJIN_11770 or HFBJIN_13430 or HFBJIN_25270
   KEGG R02957; MetaNetX MNXR95753

15. 4-Trimethylammoniobutanal:NAD+ 1-oxidoreductase, EC 1.2.1.47
   H2O + NAD + 4-Trimethylammoniobutanal <-> 2 H+ + NADH + gamma-butyrobetaine  (cytosol)
   Genes: HFBJIN_04055 or HFBJIN_10130 or HFBJIN_11770 or HFBJIN_13430 or HFBJIN_25270
   KEGG R03283; MetaNetX MNXR108074

16. 3,4-Dihydroxyphenylacetaldehyde:NAD+ oxidoreductase, EC 1.2.1.29
   H2O + NAD + Protocatechuatealdehyde <-> 2 H+ + NADH + Homoprotocatechuate  (cytosol)
   Genes: HFBJIN_04055 or HFBJIN_10130 or HFBJIN_11770 or HFBJIN_13430 or HFBJIN_25270
   KEGG R03300; MetaNetX MNXR94831

17. (S)-Methylmalonate semialdehyde:NAD+ oxidoreductase, EC 1.2.1.3, 1.1.1.70
   H2O + NAD + 3-Oxo-2-methylpropanoate <-> 2 H+ + NADH + Methylmalonate  (cytosol)
   Genes: HFBJIN_04055 or HFBJIN_10130 or HFBJIN_11770 or HFBJIN_13430 or HFBJIN_25270

18. Imidazole acetaldehyde:NAD+ oxidoreductase, EC 1.2.1.3, 1.1.1.70
   H2O + NAD + Imidazole acetaldehyde <-> 2 H+ + NADH + 4-Imidazoleacetate  (cytosol)
   Genes: HFBJIN_04055 or HFBJIN_10130 or HFBJIN_11770 or HFBJIN_13430 or HFBJIN_25270
   KEGG R04065; MetaNetX MNXR95745

19. 4-Hydroxyphenylethanol:NAD+ oxidoreductase, EC 1.1.1.1
   NAD + Tyrosol <-> H+ + NADH + 4-Hydroxyphenylacetaldehyde  (cytosol)
   Genes: HFBJIN_01535
   KEGG R04304; MetaNetX MNXR108795

20. rxn03282, EC 1.1.1.1
   NAD + 5beta-Cholestane-3alpha,7alpha,26-triol <-> H+ + NADH + 3alpha,7alpha-Dihydroxy-5beta-cholestan-26-al  (cytosol)
   Genes: HFBJIN_01535
   KEGG R04805; MetaNetX MNXR109129

21. 3alpha,7alpha-Dihydroxy-5beta-cholestan-26-al:NAD+ oxidoreductase, EC 1.2.1.3, 1.1.1.70
   H2O + NAD + 3alpha,7alpha-Dihydroxy-5beta-cholestan-26-al <-> 2 H+ + NADH + 3alpha,7alpha-Dihydroxy-5beta-cholestanate  (cytosol)
   Genes: HFBJIN_04055 or HFBJIN_10130 or HFBJIN_11770 or HFBJIN_13430 or HFBJIN_25270
   KEGG R04506; MetaNetX MNXR108934

22. 3,4-Dihydroxyphenylethyleneglycol:NAD+ oxidoreductase, EC 1.1.1.1
   NAD + 3,4-Dihydroxyphenylethyleneglycol <-> H+ + NADH + 3,4-Dihydroxymandelaldehyde  (cytosol)
   Genes: HFBJIN_01535
   KEGG R04880; MetaNetX MNXR94833

23. 3,4-Dihydroxymandelaldehyde:NAD+ oxidoreductase, EC 1.2.1.5
   H2O + NAD + 3,4-Dihydroxymandelaldehyde <-> 2 H+ + NADH + Dihydroxymandelic acid  (cytosol)
   Genes: HFBJIN_04055 or HFBJIN_10130 or HFBJIN_11770 or HFBJIN_13430 or HFBJIN_25270
   KEGG R04882; MetaNetX MNXR109188

24. 3-Methoxy-4-hydroxyphenylglycolaldehyde:NAD+ oxidoreductase, EC 1.2.1.5
   H2O + NAD + 3-Methoxy-4-hydroxyphenylglycolaldehyde <-> 2 H+ + NADH + Vanillylmandelic acid  (cytosol)
   Genes: HFBJIN_04055 or HFBJIN_10130 or HFBJIN_11770 or HFBJIN_13430 or HFBJIN_25270
   KEGG R04891; MetaNetX MNXR109196

25. 5-Hydroxyindoleacetaldehyde:NAD+ oxidoreductase, EC 1.2.1.3, 1.1.1.70
   H2O + NAD + 5-Hydroxyindoleacetaldehyde <-> 2 H+ + NADH + 5-Hydroxyindoleacetate  (cytosol)
   Genes: HFBJIN_04055 or HFBJIN_10130 or HFBJIN_11770 or HFBJIN_13430 or HFBJIN_25270
   KEGG R04903; MetaNetX MNXR109205

26. N4-Acetylaminobutanal:NAD+ oxidoreductase, EC 1.2.1.3, 1.1.1.70
   H2O + NAD + N4-Acetylaminobutanal <-> 2 H+ + NADH + 4-Acetamidobutanoate  (cytosol)
   Genes: HFBJIN_04055 or HFBJIN_10130 or HFBJIN_11770 or HFBJIN_13430 or HFBJIN_25270
   KEGG R05050; MetaNetX MNXR101805

27. Chloroacetaldehyde:NAD+ oxidoreductase, EC 1.2.1.3, 1.1.1.70
   H2O + NAD + 2-Chloroethanal <-> 2 H+ + NADH + Chloroacetic acid  (cytosol)
   Genes: HFBJIN_04055 or HFBJIN_10130 or HFBJIN_11770 or HFBJIN_13430 or HFBJIN_25270
   KEGG R05286; MetaNetX MNXR109457

28. 3-Methylbutanol:NAD(P) oxidoreductase, EC 1.1.1.1
   NAD + Isoamyl alcohol <-> H+ + NADH + 3-Methylbutanal  (cytosol)
   Genes: HFBJIN_01535
   MetaNetX MNXR95720

29. Aldehyde:NAD+ oxidoreductase, EC 1.2.1.3, 1.1.1.70
   H2O + NAD + Perillaldehyde <-> 2 H+ + NADH + Perillic acid  (cytosol)
   Genes: HFBJIN_04055 or HFBJIN_10130 or HFBJIN_11770 or HFBJIN_13430 or HFBJIN_25270
   KEGG R06366; MetaNetX MNXR110183

30. 1-hydroxymethylnaphthalene:NAD+ oxidoreductase, EC 1.1.1.1
   NAD + 1-Naphthalenemethanol <-> H+ + NADH + 1-Naphthaldehyde  (cytosol)
   Genes: HFBJIN_01535
   KEGG R06917; MetaNetX MNXR110642

31. (2-naphthyl)methanol:NAD+ oxidoreductase, EC 1.1.1.1
   NAD + (2-Naphthyl)methanol <-> H+ + NADH + 2-Naphthaldehyde  (cytosol)
   Genes: HFBJIN_01535
   KEGG R06927; MetaNetX MNXR110652

32. Trichloroethanol:NAD+ oxidoreductase, EC 1.1.1.1
   H+ + NADH + Chloral hydrate -> H2O + NAD + Trichloroethanol  (cytosol)
   Genes: HFBJIN_01535
   KEGG R07105; MetaNetX MNXR110813

33. 1-octanal dehydrogenase (NAD+), EC 1.2.1.3, 1.1.1.70
   H2O + NAD + octanal <-> 2 H+ + NADH + octanoate  (cytosol)
   Genes: HFBJIN_04055 or HFBJIN_10130 or HFBJIN_11770 or HFBJIN_13430 or HFBJIN_25270
   MetaNetX MNXR95760

34. fatty aldehyde dehydrogenase, EC 1.2.1.3, 1.1.1.70
   H2O + NAD + 1-Octanal <-> 2 H+ + NADH + octanoate  (cytosol)
   Genes: HFBJIN_04055 or HFBJIN_10130 or HFBJIN_11770 or HFBJIN_13430 or HFBJIN_25270

35. alcophosphamide:NAD+ oxidoreductase, EC 1.1.1.1
   H+ + NADH + Aldophosphamide <-> NAD + Alcophosphamide  (cytosol)
   Genes: HFBJIN_01535
   KEGG R08281; MetaNetX MNXR111836

36. 2-phenyl-1,3-propanediol monocarbamate:NAD+ oxidoreductase, EC 1.1.1.1
   NAD + 2-Phenyl-1,3-propanediol monocarbamate <-> H+ + NADH + 3-Carbamoyl-2-phenylpropionaldehyde  (cytosol)
   Genes: HFBJIN_01535
   KEGG R08306; MetaNetX MNXR111858

37. 4-hydroxy-5-phenyltetrahydro-1,3-oxazin-2-one:NAD+ oxidoreductase, EC 1.1.1.1
   NAD + 4-Hydroxy-5-phenyltetrahydro-1,3-oxazin-2-one <-> H+ + NADH + 5-Phenyl-1,3-oxazinane-2,4-dione  (cytosol)
   Genes: HFBJIN_01535
   KEGG R08310; MetaNetX MNXR111862

38. trans-3-Chloro-2-propene-1-ol:NAD+ oxidoreductase, EC 1.1.1.1
   NAD + trans-3-Chloro-2-propene-1-ol <-> H+ + NADH + 3-Chloroallyl aldehyde  (cytosol)
   Genes: HFBJIN_01535
   KEGG R05233; MetaNetX MNXR109409

39. cis-3-Chloro-2-propene-1-ol:NAD+ oxidoreductase, EC 1.1.1.1
   NAD + cis-3-Chloro-2-propene-1-ol <-> H+ + NADH + cis-3-Chloroallyl aldehyde  (cytosol)
   Genes: HFBJIN_01535
   KEGG R05234; MetaNetX MNXR109410

40. 3-Butyn-1-al:NAD+ oxidoreductase, EC 1.2.1.3, 1.1.1.70
   H2O + NAD + 3-Butyn-1-al <-> 2 H+ + NADH + 3-Butynoate  (cytosol)
   Genes: HFBJIN_04055 or HFBJIN_10130 or HFBJIN_11770 or HFBJIN_13430 or HFBJIN_25270